Fatty acid synthesis in Propionibacterium sp 5 U 42AFAA
Subsystem of AGORA2 Propionibacterium sp 5 U 42AFAA, a genome-scale metabolic model of Propionibacterium sp 5 U 42AFAA, version 2.01. It holds 87 reactions and 11 genes.
Reactions are grouped by the subsystem they have in other AGORA2 strains.

1. 3-oxoacyl-[acyl-carrier-protein] synthase (n-C10:0), EC 2.3.1.41
   H+ + Malonyl-[acyl-carrier protein] + Octanoyl-ACP (n-C8:0ACP) -> 3-Oxodecanoyl-[acyl-carrier protein] + acyl carrier protein + CO2  (cytoplasm)
   Genes: HMPREF1003_RS04195 and (HMPREF1003_RS09080 or HMPREF1003_RS04205)

2. 3-oxoacyl-[acyl-carrier-protein] reductase (n-C10:0), EC 1.1.1.100
   3-Oxodecanoyl-[acyl-carrier protein] + H+ + NADPH <-> (R)-3-Hydroxydecanoyl-[acyl-carrier protein] + NADP+  (cytoplasm)
   Genes: HMPREF1003_RS08005 or HMPREF1003_RS01475 or HMPREF1003_RS00670 or HMPREF1003_RS09105

3. 10-methyl-undecanoyl-ACPmalonyl-[acyl-carrier-protein] C-acyltransferase (decarboxylating), EC 2.3.1.41
   10-methyl-undecanoyl-ACP + H+ + Malonyl-[acyl-carrier protein] -> 12-methyl-3-oxo-tridecanoyl-ACP + acyl carrier protein + CO2  (cytoplasm)
   Genes: (HMPREF1003_RS04205 or HMPREF1003_RS09080) and HMPREF1003_RS04195

4. 12-methyl-3-oxo-tridecanoyl-ACPNADP+ oxidoreductase, EC 1.1.1.100
   12-methyl-3-oxo-tridecanoyl-ACP + H+ + NADPH <-> 12-methyl-3-hydroxy-tridecanoyl-ACP + NADP+  (cytoplasm)
   Genes: HMPREF1003_RS09105 or HMPREF1003_RS01475 or HMPREF1003_RS00670 or HMPREF1003_RS08005

5. 3-oxoacyl-[acyl-carrier-protein] synthase (n-C12:0), EC 2.3.1.41
   Decanoyl-ACP (n-C10:0ACP) + H+ + Malonyl-[acyl-carrier protein] -> 3-Oxododecanoyl-[acyl-carrier protein] + acyl carrier protein + CO2  (cytoplasm)
   Genes: HMPREF1003_RS04195 and (HMPREF1003_RS04205 or HMPREF1003_RS09080)

6. 3-oxoacyl-[acyl-carrier-protein] reductase (n-C12:0), EC 1.1.1.100
   3-Oxododecanoyl-[acyl-carrier protein] + H+ + NADPH <-> (R)-3-Hydroxydodecanoyl-[acyl-carrier protein] + NADP+  (cytoplasm)
   Genes: HMPREF1003_RS08005 or HMPREF1003_RS09105 or HMPREF1003_RS00670 or HMPREF1003_RS01475

7. 12-methyl-tridecanoyl-ACPmalonyl-[acyl-carrier-protein] C-acyltransferase (decarboxylating), EC 2.3.1.41
   12-methyl-tridecanoyl-ACP + H+ + Malonyl-[acyl-carrier protein] -> 14-methyl-3-oxo-pentadecanoyl-ACP + acyl carrier protein + CO2  (cytoplasm)
   Genes: (HMPREF1003_RS04205 or HMPREF1003_RS09080) and HMPREF1003_RS04195

8. 14-methyl-3-oxo-pentadecanoyl-ACPNADP+ oxidoreductase, EC 1.1.1.100
   14-methyl-3-oxo-pentadecanoyl-ACP + H+ + NADPH <-> 14-methyl-3-hydroxy-pentadecanoyl-ACP + NADP+  (cytoplasm)
   Genes: HMPREF1003_RS08005 or HMPREF1003_RS09105 or HMPREF1003_RS01475 or HMPREF1003_RS00670

9. 3-oxoacyl-[acyl-carrier-protein] synthase (n-C14:0), EC 2.3.1.41
   Dodecanoyl-ACP (n-C12:0ACP) + H+ + Malonyl-[acyl-carrier protein] -> 3-Oxotetradecanoyl-[acyl-carrier protein] + acyl carrier protein + CO2  (cytoplasm)
   Genes: (HMPREF1003_RS09080 or HMPREF1003_RS04205) and HMPREF1003_RS04195

10. 3-oxoacyl-[acyl-carrier-protein] reductase (n-C14:0), EC 1.1.1.100
   3-Oxotetradecanoyl-[acyl-carrier protein] + H+ + NADPH <-> (R)-3-Hydroxytetradecanoyl-[acyl-carrier protein] + NADP+  (cytoplasm)
   Genes: HMPREF1003_RS09105 or HMPREF1003_RS00670 or HMPREF1003_RS01475 or HMPREF1003_RS08005

11. 3-oxoacyl-[acyl-carrier-protein] synthase (n-C16:0), EC 2.3.1.41
   H+ + Malonyl-[acyl-carrier protein] + Myristoyl-ACP (n-C14:0ACP) -> 3-Oxohexadecanoyl-[acyl-carrier protein] + acyl carrier protein + CO2  (cytoplasm)
   Genes: (HMPREF1003_RS09080 or HMPREF1003_RS04205) and HMPREF1003_RS04195

12. 3-oxoacyl-[acyl-carrier-protein] reductase (n-C16:0), EC 1.1.1.100
   3-Oxohexadecanoyl-[acyl-carrier protein] + H+ + NADPH <-> R-3-hydroxypalmitoyl-[acyl-carrier protein] + NADP+  (cytoplasm)
   Genes: HMPREF1003_RS08005 or HMPREF1003_RS09105 or HMPREF1003_RS01475 or HMPREF1003_RS00670

13. 3-oxoacyl-[acyl-carrier-protein] synthase (n-C18:0), EC 2.3.1.41
   H+ + Malonyl-[acyl-carrier protein] + Palmitoyl-ACP (n-C16:0ACP) -> 3-Oxooctadecanoyl-[acyl-carrier protein] + acyl carrier protein + CO2  (cytoplasm)
   Genes: (HMPREF1003_RS09080 or HMPREF1003_RS04205) and HMPREF1003_RS04195

14. 3-oxoacyl-[acyl-carrier-protein] reductase (n-C18:0), EC 1.1.1.100
   3-Oxooctadecanoyl-[acyl-carrier protein] + H+ + NADPH <-> (R)-3-Hydroxyoctadecanoyl-[acyl-carrier protein] + NADP+  (cytoplasm)
   Genes: HMPREF1003_RS09105 or HMPREF1003_RS00670 or HMPREF1003_RS01475 or HMPREF1003_RS08005

15. 2-methylpropionyl-ACPmalonyl-[acyl-carrier-protein] C-acyltransferase (decarboxylating), EC 2.3.1.41
   2-methylpropionyl-ACP,isobutyryl-ACP + H+ + Malonyl-[acyl-carrier protein] -> 4-methyl-3-oxo-pentanoyl-ACP + acyl carrier protein + CO2  (cytoplasm)
   Genes: HMPREF1003_RS04195 and (HMPREF1003_RS09080 or HMPREF1003_RS04205)

16. 4-methyl-3-oxo-pentanoyl-ACPNADP+ oxidoreductase, EC 1.1.1.100
   4-methyl-3-oxo-pentanoyl-ACP + H+ + NADPH <-> 4-methyl-3-hydroxy-pentanoyl-ACP + NADP+  (cytoplasm)
   Genes: HMPREF1003_RS00670 or HMPREF1003_RS01475 or HMPREF1003_RS09105 or HMPREF1003_RS08005

17. 3-methylbutanoyl-ACPmalonyl-[acyl-carrier-protein] C-acyltransferase (decarboxylating), EC 2.3.1.41
   3-methylbutanoyl-ACP,isovaleryl-ACP + H+ + Malonyl-[acyl-carrier protein] -> 5-methyl-3-oxo-hexanoyl-ACP + acyl carrier protein + CO2  (cytoplasm)
   Genes: (HMPREF1003_RS09080 or HMPREF1003_RS04205) and HMPREF1003_RS04195

18. 5-methyl-3-oxo-hexanoyl-ACPNADP+ oxidoreductase, EC 1.1.1.100
   5-methyl-3-oxo-hexanoyl-ACP + H+ + NADPH <-> 5-methyl-3-hydroxy-hexanoyl-ACP + NADP+  (cytoplasm)
   Genes: HMPREF1003_RS01475 or HMPREF1003_RS00670 or HMPREF1003_RS09105 or HMPREF1003_RS08005

19. 5-methyl-3-hydroxy-hexanoyl-ACP hydro-lyase, EC 4.2.1.59
   5-methyl-3-hydroxy-hexanoyl-ACP -> 5-methyl-trans-hex-2-enoyl-ACP + H2O  (cytoplasm)

20. 5mthex2eACP[c][e]:nad[c]P+ oxidoreductase (A-specific), EC 1.3.1.10
   5-methyl-trans-hex-2-enoyl-ACP + H+ + NADPH -> 5-methyl-hexanoyl-ACP + NADP+  (cytoplasm)

21. 5-methyl-hexanoyl-ACPmalonyl-[acyl-carrier-protein] C-acyltransferase (decarboxylating), EC 2.3.1.41
   5-methyl-hexanoyl-ACP + H+ + Malonyl-[acyl-carrier protein] -> 7-methyl-3-oxo-octanoyl-ACP + acyl carrier protein + CO2  (cytoplasm)
   Genes: HMPREF1003_RS04195 and (HMPREF1003_RS09080 or HMPREF1003_RS04205)

22. 7-methyl-3-oxo-octanoyl-ACPNADP+ oxidoreductase, EC 1.1.1.100
   7-methyl-3-oxo-octanoyl-ACP + H+ + NADPH <-> 7-methyl-3-hydroxy-octanoyl-ACP + NADP+  (cytoplasm)
   Genes: HMPREF1003_RS08005 or HMPREF1003_RS01475 or HMPREF1003_RS00670 or HMPREF1003_RS09105

23. 7-methyl-3-hydroxy-octanoyl-ACP hydro-lyase, EC 4.2.1.59
   7-methyl-3-hydroxy-octanoyl-ACP -> 7-methyl-trans-oct-2-enoyl-ACP + H2O  (cytoplasm)

24. 7mtoct2eACP[c][e]:nad[c]P+ oxidoreductase (A-specific), EC 1.3.1.10
   7-methyl-trans-oct-2-enoyl-ACP + H+ + NADPH -> 7-methyl-octanoyl-ACP + NADP+  (cytoplasm)

25. 7-methyl-octanoyl-ACPmalonyl-[acyl-carrier-protein] C-acyltransferase (decarboxylating), EC 2.3.1.41
   7-methyl-octanoyl-ACP + H+ + Malonyl-[acyl-carrier protein] -> 9-methyl-3-oxo-decanoyl-ACP + acyl carrier protein + CO2  (cytoplasm)
   Genes: HMPREF1003_RS04195 and (HMPREF1003_RS04205 or HMPREF1003_RS09080)

26. 9-methyl-3-oxo-decanoyl-ACPNADP+ oxidoreductase, EC 1.1.1.100
   9-methyl-3-oxo-decanoyl-ACP + H+ + NADPH <-> 9-methyl-3-hydroxy-decanoyl-ACP + NADP+  (cytoplasm)
   Genes: HMPREF1003_RS08005 or HMPREF1003_RS01475 or HMPREF1003_RS00670 or HMPREF1003_RS09105

27. 9-methyl-3-hydroxy-decanoyl-ACP hydro-lyase, EC 4.2.1.59
   9-methyl-3-hydroxy-decanoyl-ACP -> 9-methyl-trans-dec-2-enoyl-ACP + H2O  (cytoplasm)

28. 9-methyl-trans-dec-2-enoyl-ACPNAD+ oxidoreductase (A-specific), EC 1.3.1.9
   9-methyl-trans-dec-2-enoyl-ACP + H+ + NADH -> 9-methyl-decanoyl-ACP + NAD+  (cytoplasm)

29. 9-methyl-decanoyl-ACPmalonyl-[acyl-carrier-protein] C-acyltransferase (decarboxylating), EC 2.3.1.41
   9-methyl-decanoyl-ACP + H+ + Malonyl-[acyl-carrier protein] -> 11-methyl-3-oxo-dodecanoyl-ACP + acyl carrier protein + CO2  (cytoplasm)
   Genes: (HMPREF1003_RS04205 or HMPREF1003_RS09080) and HMPREF1003_RS04195

30. 11-methyl-3-oxo-dodecanoyl-ACPNADP+ oxidoreductase, EC 1.1.1.100
   11-methyl-3-oxo-dodecanoyl-ACP + H+ + NADPH <-> 11-methyl-3-hydroxy-dodecanoyl-ACP + NADP+  (cytoplasm)
   Genes: HMPREF1003_RS09105 or HMPREF1003_RS01475 or HMPREF1003_RS00670 or HMPREF1003_RS08005

31. 11-methyl-3-hydroxy-dodecanoyl-ACP hydro-lyase, EC 4.2.1.59
   11-methyl-3-hydroxy-dodecanoyl-ACP -> 11-methyl-trans-dodec-2-enoyl-ACP + H2O  (cytoplasm)

32. 11-methyl-trans-dodec-2-enoyl-ACPNAD+ oxidoreductase (A-specific), EC 1.3.1.9
   11-methyl-trans-dodec-2-enoyl-ACP + H+ + NADH -> 11-methyl-dodecanoyl-ACP + NAD+  (cytoplasm)

33. 11-methyl-dodecanoyl-ACPmalonyl-[acyl-carrier-protein] C-acyltransferase (decarboxylating), EC 2.3.1.41
   11-methyl-dodecanoyl-ACP + H+ + Malonyl-[acyl-carrier protein] -> 13-methyl-3-oxo-tetra-decanoyl-ACP + acyl carrier protein + CO2  (cytoplasm)
   Genes: (HMPREF1003_RS04205 or HMPREF1003_RS09080) and HMPREF1003_RS04195

34. 13-methyl-3-oxo-tetra-decanoyl-ACPNADP+ oxidoreductase, EC 1.1.1.100
   13-methyl-3-oxo-tetra-decanoyl-ACP + H+ + NADPH <-> 13-methyl-3-hydroxy-tetra-decanoyl-ACP + NADP+  (cytoplasm)
   Genes: HMPREF1003_RS08005 or HMPREF1003_RS00670 or HMPREF1003_RS01475 or HMPREF1003_RS09105

35. 13-methyl-3-hydroxy-tetra-decanoyl-ACP hydro-lyase, EC 4.2.1.59
   13-methyl-3-hydroxy-tetra-decanoyl-ACP -> 13-methyl-trans-tetra-dec-2-enoyl-ACP + H2O  (cytoplasm)

36. 13-methyl-trans-tetra-dec-2-enoyl-ACPNAD+ oxidoreductase (A-specific), EC 1.3.1.9
   13-methyl-trans-tetra-dec-2-enoyl-ACP + H+ + NADH -> 13-methyl-tetra-decanoyl-ACP + NAD+  (cytoplasm)

37. 13-methyl-tetra-decanoyl-ACPmalonyl-[acyl-carrier-protein] C-acyltransferase (decarboxylating), EC 2.3.1.41
   13-methyl-tetra-decanoyl-ACP + H+ + Malonyl-[acyl-carrier protein] -> 15-methyl-3-oxo-hexa-decanoyl-ACP + acyl carrier protein + CO2  (cytoplasm)
   Genes: HMPREF1003_RS04195 and (HMPREF1003_RS04205 or HMPREF1003_RS09080)

38. 15-methyl-3-oxo-hexa-decanoyl-ACPNADP+ oxidoreductase, EC 1.1.1.100
   15-methyl-3-oxo-hexa-decanoyl-ACP + H+ + NADPH <-> 15-methyl-3-hydroxy-hexa-decanoyl-ACP + NADP+  (cytoplasm)
   Genes: HMPREF1003_RS01475 or HMPREF1003_RS00670 or HMPREF1003_RS09105 or HMPREF1003_RS08005

39. 15-methyl-3-hydroxy-hexa-decanoyl-ACP hydro-lyase, EC 4.2.1.59
   15-methyl-3-hydroxy-hexa-decanoyl-ACP -> 15-methyl-trans-hexa-dec-2-enoyl-ACP + H2O  (cytoplasm)

40. 15-methyl-trans-hexa-dec-2-enoyl-ACPNAD+ oxidoreductase (A-specific), EC 1.3.1.9
   15-methyl-trans-hexa-dec-2-enoyl-ACP + H+ + NADH -> 15-methyl-hexa-decanoyl-ACP + NAD+  (cytoplasm)

41. 4-methyl-3-oxo-hexanoyl-ACPmalonyl-[acyl-carrier-protein] C-acyltransferase (decarboxylating), EC 2.3.1.41
   2-methylbutanoyl-ACP,2-methylbutyryl-ACP + H+ + Malonyl-[acyl-carrier protein] -> 4-methyl-3-oxo-hexanoyl-ACP + acyl carrier protein + CO2  (cytoplasm)
   Genes: HMPREF1003_RS04195 and (HMPREF1003_RS04205 or HMPREF1003_RS09080)

42. 4-methyl-3-oxo-hexanoyl-ACPNADP+ oxidoreductase, EC 1.1.1.100
   4-methyl-3-oxo-hexanoyl-ACP + H+ + NADPH <-> 4-methyl-3-hydroxy-hexanoyl-ACP + NADP+  (cytoplasm)
   Genes: HMPREF1003_RS00670 or HMPREF1003_RS01475 or HMPREF1003_RS09105 or HMPREF1003_RS08005

43. 4-methyl-3-hydroxy-hexanoyl-ACP hydro-lyase, EC 4.2.1.59
   4-methyl-3-hydroxy-hexanoyl-ACP -> 4-methyl-trans-hex-2-enoyl-ACP + H2O  (cytoplasm)

44. 4mthex2eACP[c][e]:nad[c]P+ oxidoreductase (A-specific), EC 1.3.1.10
   4-methyl-trans-hex-2-enoyl-ACP + H+ + NADPH -> 4-methyl-hexanoyl-ACP + NADP+  (cytoplasm)

45. 4-methyl-hexanoyl-ACPmalonyl-[acyl-carrier-protein] C-acyltransferase (decarboxylating), EC 2.3.1.41
   4-methyl-hexanoyl-ACP + H+ + Malonyl-[acyl-carrier protein] -> 6-methyl-3-oxo-octanoyl-ACP + acyl carrier protein + CO2  (cytoplasm)
   Genes: (HMPREF1003_RS09080 or HMPREF1003_RS04205) and HMPREF1003_RS04195

46. 6-methyl-3-oxo-octanoyl-ACPNADP+ oxidoreductase, EC 1.1.1.100
   6-methyl-3-oxo-octanoyl-ACP + H+ + NADPH <-> 6-methyl-3-hydroxy-octanoyl-ACP + NADP+  (cytoplasm)
   Genes: HMPREF1003_RS08005 or HMPREF1003_RS09105 or HMPREF1003_RS01475 or HMPREF1003_RS00670

47. 6-methyl-3-hydroxy-octanoyl-ACP hydro-lyase, EC 4.2.1.59
   6-methyl-3-hydroxy-octanoyl-ACP -> 6-methyl-trans-oct-2-enoyl-ACP + H2O  (cytoplasm)

48. 6-methyl-trans-oct-2-enoyl-ACPNAD+ oxidoreductase (A-specific), EC 1.3.1.9
   6-methyl-trans-oct-2-enoyl-ACP + H+ + NADH -> 6-methyl-octanoyl-ACP + NAD+  (cytoplasm)

49. 6-methyl-octanoyl-ACPmalonyl-[acyl-carrier-protein] C-acyltransferase (decarboxylating), EC 2.3.1.41
   6-methyl-octanoyl-ACP + H+ + Malonyl-[acyl-carrier protein] -> 8-methyl-3-oxo-decanoyl-ACP + acyl carrier protein + CO2  (cytoplasm)
   Genes: (HMPREF1003_RS04205 or HMPREF1003_RS09080) and HMPREF1003_RS04195

50. 8-methyl-3-oxo-decanoyl-ACPNADP+ oxidoreductase, EC 1.1.1.100
   8-methyl-3-oxo-decanoyl-ACP + H+ + NADPH <-> 8-methyl-3-hydroxy-decanoyl-ACP + NADP+  (cytoplasm)
   Genes: HMPREF1003_RS09105 or HMPREF1003_RS00670 or HMPREF1003_RS01475 or HMPREF1003_RS08005

51. 8-methyl-3-hydroxy-decanoyl-ACP hydro-lyase, EC 4.2.1.59
   8-methyl-3-hydroxy-decanoyl-ACP -> 8-methyl-trans-dec-2-enoyl-ACP + H2O  (cytoplasm)

52. 8-methyl-trans-dec-2-enoyl-ACPNAD+ oxidoreductase (A-specific), EC 1.3.1.9
   8-methyl-trans-dec-2-enoyl-ACP + H+ + NADH -> 8-methyl-decanoyl-ACP + NAD+  (cytoplasm)

53. 8-methyl-decanoyl-ACPmalonyl-[acyl-carrier-protein] C-acyltransferase (decarboxylating), EC 2.3.1.41
   8-methyl-decanoyl-ACP + H+ + Malonyl-[acyl-carrier protein] -> 10-methyl-3-oxo-dodecanoyl-ACP + acyl carrier protein + CO2  (cytoplasm)
   Genes: (HMPREF1003_RS09080 or HMPREF1003_RS04205) and HMPREF1003_RS04195

54. 10-methyl-3-oxo-dodecanoyl-ACPNADP+ oxidoreductase, EC 1.1.1.100
   10-methyl-3-oxo-dodecanoyl-ACP + H+ + NADPH <-> 10-methyl-3-hydroxy-dodecanoyl-ACP + NADP+  (cytoplasm)
   Genes: HMPREF1003_RS08005 or HMPREF1003_RS09105 or HMPREF1003_RS00670 or HMPREF1003_RS01475

55. 10-methyl-3-hydroxy-dodecanoyl-ACP hydro-lyase, EC 4.2.1.59
   10-methyl-3-hydroxy-dodecanoyl-ACP -> 10-methyl-trans-dodec-2-enoyl-ACP + H2O  (cytoplasm)

56. 10-methyl-trans-dodec-2-enoyl-ACPNAD+ oxidoreductase (A-specific), EC 1.3.1.9
   10-methyl-trans-dodec-2-enoyl-ACP + H+ + NADH -> 10-methyl-dodecanoyl-ACP + NAD+  (cytoplasm)

57. 10-methyl-dodecanoyl-ACPmalonyl-[acyl-carrier-protein] C-acyltransferase (decarboxylating), EC 2.3.1.41
   10-methyl-dodecanoyl-ACP + H+ + Malonyl-[acyl-carrier protein] -> 12-methyl-3-oxo-tetra-decanoyl-ACP + acyl carrier protein + CO2  (cytoplasm)
   Genes: (HMPREF1003_RS04205 or HMPREF1003_RS09080) and HMPREF1003_RS04195

58. 12-methyl-3-oxo-tetra-decanoyl-ACPNADP+ oxidoreductase, EC 1.1.1.100
   12-methyl-3-oxo-tetra-decanoyl-ACP + H+ + NADPH <-> 12-methyl-3-hydroxy-tetra-decanoyl-ACP + NADP+  (cytoplasm)
   Genes: HMPREF1003_RS00670 or HMPREF1003_RS01475 or HMPREF1003_RS09105 or HMPREF1003_RS08005

59. 12-methyl-3-hydroxy-tetra-decanoyl-ACP hydro-lyase, EC 4.2.1.59
   12-methyl-3-hydroxy-tetra-decanoyl-ACP -> 12-methyl-trans-tetra-dec-2-enoyl-ACP + H2O  (cytoplasm)

60. 12-methyl-trans-tetra-dec-2-enoyl-ACPNAD+ oxidoreductase (A-specific), EC 1.3.1.9
   12-methyl-trans-tetra-dec-2-enoyl-ACP + H+ + NADH -> 12-methyl-tetra-decanoyl-ACP + NAD+  (cytoplasm)

61. 12-methyl-tetra-decanoyl-ACPmalonyl-[acyl-carrier-protein] C-acyltransferase (decarboxylating), EC 2.3.1.41
   12-methyl-tetra-decanoyl-ACP + H+ + Malonyl-[acyl-carrier protein] -> 14-methyl-3-oxo-hexa-decanoyl-ACP + acyl carrier protein + CO2  (cytoplasm)
   Genes: HMPREF1003_RS04195 and (HMPREF1003_RS09080 or HMPREF1003_RS04205)

62. 14-methyl-3-oxo-hexa-decanoyl-ACPNADP+ oxidoreductase, EC 1.1.1.100
   14-methyl-3-oxo-hexa-decanoyl-ACP + H+ + NADPH <-> 14-methyl-3-hydroxy-hexa-decanoyl-ACP + NADP+  (cytoplasm)
   Genes: HMPREF1003_RS08005 or HMPREF1003_RS09105 or HMPREF1003_RS01475 or HMPREF1003_RS00670

63. 14-methyl-3-hydroxy-hexa-decanoyl-ACP hydro-lyase, EC 4.2.1.59
   14-methyl-3-hydroxy-hexa-decanoyl-ACP -> 14-methyl-trans-hexa-dec-2-enoyl-ACP + H2O  (cytoplasm)

64. 14-methyl-trans-hexa-dec-2-enoyl-ACPNAD+ oxidoreductase (A-specific), EC 1.3.1.9
   14-methyl-trans-hexa-dec-2-enoyl-ACP + H+ + NADH -> 14-methyl-hexa-decanoyl-ACP + NAD+  (cytoplasm)

65. 4-methyl-pentanoyl-ACPmalonyl-[acyl-carrier-protein] C-acyltransferase (decarboxylating), EC 2.3.1.41
   4-methyl-pentanoyl-ACP + H+ + Malonyl-[acyl-carrier protein] -> 6-methyl-3-oxo-heptanoyl-ACP + acyl carrier protein + CO2  (cytoplasm)
   Genes: (HMPREF1003_RS09080 or HMPREF1003_RS04205) and HMPREF1003_RS04195

66. 6-methyl-3-oxo-heptanoyl-ACPNADP+ oxidoreductase, EC 1.1.1.100
   6-methyl-3-oxo-heptanoyl-ACP + H+ + NADPH <-> 6-methyl-3-hydroxy-heptanoyl-ACP + NADP+  (cytoplasm)
   Genes: HMPREF1003_RS01475 or HMPREF1003_RS00670 or HMPREF1003_RS09105 or HMPREF1003_RS08005

67. 3-oxoacyl-[acyl-carrier-protein] synthase (n-C6:0), EC 2.3.1.41
   Butyryl-ACP (n-C4:0ACP) + H+ + Malonyl-[acyl-carrier protein] -> 3-Oxohexanoyl-[acyl-carrier protein] + acyl carrier protein + CO2  (cytoplasm)
   Genes: HMPREF1003_RS04195 and (HMPREF1003_RS04205 or HMPREF1003_RS09080)

68. 3-oxoacyl-[acyl-carrier-protein] reductase (n-C6:0), EC 1.1.1.100
   3-Oxohexanoyl-[acyl-carrier protein] + H+ + NADPH <-> (R)-3-Hydroxyhexanoyl-[acyl-carrier protein] + NADP+  (cytoplasm)
   Genes: HMPREF1003_RS09105 or HMPREF1003_RS01475 or HMPREF1003_RS00670 or HMPREF1003_RS08005

69. 6-methyl-heptanoyl-ACPmalonyl-[acyl-carrier-protein] C-acyltransferase (decarboxylating), EC 2.3.1.41
   6-methyl-heptanoyl-ACP + H+ + Malonyl-[acyl-carrier protein] -> 8-methyl-3-oxo-nonanoyl-ACP + acyl carrier protein + CO2  (cytoplasm)
   Genes: (HMPREF1003_RS04205 or HMPREF1003_RS09080) and HMPREF1003_RS04195

70. 8-methyl-3-oxo-nonanoyl-ACPNADP+ oxidoreductase, EC 1.1.1.100
   8-methyl-3-oxo-nonanoyl-ACP + H+ + NADPH <-> 8-methyl-3-hydroxy-nonanoyl-ACP + NADP+  (cytoplasm)
   Genes: HMPREF1003_RS08005 or HMPREF1003_RS09105 or HMPREF1003_RS00670 or HMPREF1003_RS01475

71. 3-oxoacyl-[acyl-carrier-protein] synthase (n-C8:0), EC 2.3.1.41
   H+ + Hexanoyl-ACP (n-C6:0ACP) + Malonyl-[acyl-carrier protein] -> 3-Oxooctanoyl-[acyl-carrier protein] + acyl carrier protein + CO2  (cytoplasm)
   Genes: (HMPREF1003_RS04205 or HMPREF1003_RS09080) and HMPREF1003_RS04195

72. 3-oxoacyl-[acyl-carrier-protein] reductase (n-C8:0), EC 1.1.1.100
   3-Oxooctanoyl-[acyl-carrier protein] + H+ + NADPH <-> (R)-3-Hydroxyoctanoyl-[acyl-carrier protein] + NADP+  (cytoplasm)
   Genes: HMPREF1003_RS09105 or HMPREF1003_RS01475 or HMPREF1003_RS00670 or HMPREF1003_RS08005

73. 8-methyl-nonanoyl-ACPmalonyl-[acyl-carrier-protein] C-acyltransferase (decarboxylating), EC 2.3.1.41
   8-methyl-nonanoyl-ACP + H+ + Malonyl-[acyl-carrier protein] -> 10-methyl-3-oxo-undecanoyl-ACP + acyl carrier protein + CO2  (cytoplasm)
   Genes: (HMPREF1003_RS09080 or HMPREF1003_RS04205) and HMPREF1003_RS04195

74. 10-methyl-3-oxo-undecanoyl-ACPNADP+ oxidoreductase, EC 1.1.1.100
   10-methyl-3-oxo-undecanoyl-ACP + H+ + NADPH <-> 10-methyl-3-hydroxy-undecanoyl-ACP + NADP+  (cytoplasm)
   Genes: HMPREF1003_RS08005 or HMPREF1003_RS00670 or HMPREF1003_RS01475 or HMPREF1003_RS09105

75. Fatty-Acid- Coenzyme A Ligase (Tetradecanoate), EC 6.2.1.3
   ATP + CoA + tetradecanoate (n-C14:0) -> AMP + Diphosphate + Tetradecanoyl-CoA (n-C14:0CoA)  (cytoplasm)
   Genes: HMPREF1003_RS09135 or HMPREF1003_RS00985 or HMPREF1003_RS01895 or HMPREF1003_RS09460

76. C160 Fatty Acid Activation, EC 6.2.1.3
   ATP + CoA + Hexadecanoate (n-C16:0) -> AMP + Palmitoyl-CoA (n-C16:0CoA) + Diphosphate  (cytoplasm)
   Genes: HMPREF1003_RS09460 or HMPREF1003_RS00985 or HMPREF1003_RS01895 or HMPREF1003_RS09135

77. Fatty-Acid- Coenzyme A Ligase (Hexadecenoate)
   ATP + CoA + Hexadecenoate (n-C16:1) <-> AMP + Hexadecenoyl-CoA (n-C16:1CoA) + Diphosphate  (cytoplasm)
   Genes: HMPREF1003_RS01895 or HMPREF1003_RS00985 or HMPREF1003_RS09460 or HMPREF1003_RS09135

78. C180 Fatty Acid Activation, EC 6.2.1.3
   ATP + CoA + octadecanoate (n-C18:0) -> AMP + Diphosphate + Stearoyl-CoA (n-C18:0CoA)  (cytoplasm)
   Genes: HMPREF1003_RS09460 or HMPREF1003_RS00985 or HMPREF1003_RS01895 or HMPREF1003_RS09135

79. C181 Fatty Acid Activation, EC 6.2.1.3
   ATP + CoA + octadecenoate (n-C18:1) -> AMP + Octadecenoyl-CoA (n-C18:1CoA) + Diphosphate  (cytoplasm)
   Genes: HMPREF1003_RS09135 or HMPREF1003_RS01895 or HMPREF1003_RS00985 or HMPREF1003_RS09460

80. fatty-acid--CoA ligase (ANTEISO15), EC 6.2.1.3
   ATP + CoA + Fatty acid (Anteiso-C15:0) <-> fa4coa,Anteiso-C15:0 CoA Anteisopentadecanoyl-CoA + AMP + Diphosphate  (cytoplasm)
   Genes: HMPREF1003_RS00985 or HMPREF1003_RS01895 or HMPREF1003_RS09460 or HMPREF1003_RS09135

81. fatty-acid--CoA ligase (ANTEISO17), EC 6.2.1.3
   ATP + CoA + Fatty acid (Anteiso-C17:0) <-> fa12coa,Anteiso-C17:0 CoA Anteisoheptadecanoyl-CoA + AMP + Diphosphate  (cytoplasm)
   Genes: HMPREF1003_RS09135 or HMPREF1003_RS09460 or HMPREF1003_RS00985 or HMPREF1003_RS01895

82. fatty-acid--CoA ligase (ISO14), EC 6.2.1.3
   ATP + CoA + Fatty acid (Iso-C14:0) <-> AMP + fa1coa,Iso-C14:0 CoA Isotetradecanoyl-CoA + Diphosphate  (cytoplasm)
   Genes: HMPREF1003_RS09460 or HMPREF1003_RS01895 or HMPREF1003_RS00985 or HMPREF1003_RS09135

83. fatty-acid--CoA ligase (ISO15), EC 6.2.1.3
   ATP + CoA + Fatty acid (Iso-C15:0) <-> AMP + fa3coa,Iso-C15:0 CoA Isopentadecanoyl-CoA + Diphosphate  (cytoplasm)
   Genes: HMPREF1003_RS09135 or HMPREF1003_RS09460 or HMPREF1003_RS00985 or HMPREF1003_RS01895

84. fatty-acid--CoA ligase (ISO16), EC 6.2.1.3
   ATP + CoA + Fatty acid (iso-C16:0) <-> AMP + fa6coa,Iso-C16:0 CoA Isohexadecanoyl-CoA + Diphosphate  (cytoplasm)
   Genes: HMPREF1003_RS09135 or HMPREF1003_RS09460 or HMPREF1003_RS01895 or HMPREF1003_RS00985

85. fatty-acid--CoA ligase (ISO17), EC 6.2.1.3
   ATP + CoA + Fatty acid (Iso-C17:0) <-> AMP + fa11coa, Iso-C17:0 CoA Isoheptadecanoyl-CoA + Diphosphate  (cytoplasm)
   Genes: HMPREF1003_RS09460 or HMPREF1003_RS00985 or HMPREF1003_RS01895 or HMPREF1003_RS09135

86. beta-ketoacyl-ACP synthase, EC 2.3.1.41
   Acetyl-ACP + H+ + Malonyl-[acyl-carrier protein] -> acyl carrier protein + Acetoacetyl-ACP + CO2  (cytoplasm)
   Genes: HMPREF1003_RS04195 and (HMPREF1003_RS04205 or HMPREF1003_RS09080)

87. 3-oxoacyl-[acyl-carrier-protein] reductase (n-C4:0), EC 1.1.1.100
   Acetoacetyl-ACP + H+ + NADPH <-> (3R)-3-Hydroxyacyl-[acyl-carrier protein] + NADP+  (cytoplasm)
   Genes: HMPREF1003_RS08005 or HMPREF1003_RS09105 or HMPREF1003_RS00670 or HMPREF1003_RS01475